Path2Models BMID000000141472: Aminoacyl-tRNA biosynthesis
Organism: Listeria monocytogenes serotype 4a (strain HCC23)
25 reactions and 51 genes.
The model assigns no subsystems; reactions are grouped by the KEGG pathway of their KEGG reaction, so a group may be only a fragment of its pathway. Arrows are two-way because the pipeline did not curate directions.

1. 10-Formyltetrahydrofolate:L-methionyl-tRNA N-formyltransferase (MNXR55425_i), EC 2.1.2.9
   (6S)-5,6,7,8-tetrahydrofolate + N-formylmethionyl-tRNA(fMet) ⇌ 10-formyltetrahydrofolate(2-) + Met-tRNA(Met)  (intracellular)
   Genes: LMHCC_0734
   KEGG R03940

2. L-Methionine:tRNAMet ligase (AMP-forming) (MNXR48613_i), EC 6.1.1.10
   H(+) + diphosphate(3-) + AMP + Met-tRNA(Met) ⇌ ATP + L-methionine zwitterion + tRNA(Met)  (intracellular)
   Genes: LMHCC_2466 or MetaCyc_GIW4_2511_MONOMER
   KEGG R03659

3. L-Cysteine:tRNA(Cys) ligase (AMP-forming) (MNXR55176_i), EC 6.1.1.16
   H(+) + ATP + L-cysteine zwitterion + tRNA(Cys) ⇌ diphosphate(3-) + AMP + L-cysteinyl-tRNA(Cys)  (intracellular)
   Genes: LMHCC_2400 or MetaCyc_GIW4_2432_MONOMER
   KEGG R03650

4. L-Isoleucine:tRNA(Ile) ligase (AMP-forming) (MNXR48610_i), EC 6.1.1.5
   H(+) + diphosphate(3-) + AMP + L-isoleucyl-tRNA(Ile) ⇌ L-isoleucine zwitterion + ATP + tRNA(Ile)  (intracellular)
   Genes: LMHCC_0541 or MetaCyc_GIW4_558_MONOMER
   KEGG R03656

5. L-Asparagine:tRNA(Asn) ligase (AMP-forming) (MNXR48605_i), EC 6.1.1.22
   H(+) + diphosphate(3-) + AMP + Asn-tRNA(Asn) ⇌ L-asparagine zwitterion + ATP + tRNA(Asn)  (intracellular)
   Genes: LMHCC_0661 or MetaCyc_GIW4_676_MONOMER
   KEGG R03648

6. L-Histidine:tRNA(His) ligase (AMP-forming) (MNXR48609_i), EC 6.1.1.21
   H(+) + diphosphate(3-) + AMP + L-histidyl-tRNA(His) ⇌ L-histidine zwitterion + ATP + tRNA(His)  (intracellular)
   Genes: LMHCC_1049 or MetaCyc_GIW4_1085_MONOMER
   KEGG R03655

7. L-Phenylalanine:tRNA(Ala) ligase (AMP-forming) (MNXR48614_i), EC 6.1.1.20
   H(+) + diphosphate(3-) + AMP + L-phenylalanyl-tRNA(Phe) ⇌ ATP + tRNA(Phe) + L-phenylalanine  (intracellular)
   Genes: LMHCC_1431 or LMHCC_1432 or MetaCyc_GIW4_1429_MONOMER or MetaCyc_GIW4_1465_MONOMER or MetaCyc_GIW4_1466_MONOMER
   KEGG R03660

8. L-Arginine:tRNA(Arg) ligase (AMP-forming) (MNXR48603_i), EC 6.1.1.19
   2 H(+) + diphosphate(3-) + AMP + Arg-tRNA(Arg) ⇌ ATP + L-argininium(1+) + tRNA(Arg)  (intracellular)
   Genes: LMHCC_0035 or MetaCyc_GIW4_33_MONOMER
   KEGG R03646

9. glycine:tRNA(Gly) ligase (AMP-forming) (MNXR48608_i), EC 6.1.1.14
   H(+) + diphosphate(3-) + AMP + glycyl-tRNA(Gly) ⇌ glycine + ATP + tRNA(Gly)  (intracellular)
   Genes: LMHCC_1111 or LMHCC_1112 or MetaCyc_GIW4_1147_MONOMER or MetaCyc_GIW4_1148_MONOMER
   KEGG R03654

10. L-Aspartate:tRNA(Asp) ligase (AMP-forming) (MNXR55086_i), EC 6.1.1.12, 6.1.1.23
   ATP + L-aspartate(1-) + tRNA(Asp) ⇌ diphosphate(3-) + AMP + L-aspartyl-tRNA(Asn)  (intracellular)
   Genes: LMHCC_1050 or MetaCyc_GIW4_1086_MONOMER
   KEGG R05577

11. Asp-tRNA(Asn):L-glutamine amido-ligase (ADP-forming) (MNXR36000_i), EC 6.3.5.6
   H2O + ATP + L-glutamine zwitterion + L-aspartyl-tRNA(Asn) ⇌ 2 H(+) + ADP + L-glutamate + Asn-tRNA(Asn) + phosphate  (intracellular)
   Genes: LMHCC_0808 or LMHCC_0809 or LMHCC_0810
   KEGG R04212

12. Glu-tRNA(Gln):L-glutamine amido-ligase(ADP-forming) (MNXR59559_i), EC 6.3.5.7
   H2O + ATP + L-glutamine zwitterion + L-glutamyl-tRNA(Glu) ⇌ 2 H(+) + ADP + L-glutamate + Gln-tRNA(Gln) + phosphate  (intracellular)
   Genes: LMHCC_0808 or LMHCC_0809 or LMHCC_0810 or MetaCyc_GIW4_823_MONOMER or MetaCyc_GIW4_824_MONOMER or MetaCyc_GIW4_825_MONOMER
   KEGG R03905

13. L-Glutamine:tRNA(Gln) ligase (AMP-forming) (MNXR35885_i), EC 6.1.1.18
   H(+) + diphosphate(3-) + AMP + Gln-tRNA(Gln) ⇌ ATP + L-glutamine zwitterion + tRNA(Gln)  (intracellular)
   KEGG R03652

14. L-Glutamate:tRNA(Gln) ligase (AMP-forming) (MNXR59509_i), EC 6.1.1.24
   H(+) + ATP + tRNA(Gln) + L-glutamate ⇌ diphosphate(3-) + AMP + L-glutamyl-tRNA(Glu)  (intracellular)
   Genes: LMHCC_2403 or MetaCyc_GIW4_2435_MONOMER
   KEGG R03651

15. L-glutamate:tRNA(Glu) ligase (AMP-forming) (MNXR48752_i), EC 6.1.1.17, 6.1.1.24
   ATP + L-glutamate + tRNA(Glu) ⇌ diphosphate(3-) + AMP + L-glutamyl-tRNA(Glu)  (intracellular)
   Genes: LMHCC_2403 or MetaCyc_GIW4_2435_MONOMER
   KEGG R05578

16. L-Serine:tRNA(Ser) ligase (AMP-forming) (MNXR48615_i), EC 6.1.1.11
   H(+) + diphosphate(3-) + AMP + L-seryl-tRNA(Ser) ⇌ ATP + L-serine + tRNA(Ser)  (intracellular)
   Genes: LMHCC_2785 or MetaCyc_GIW4_2831_MONOMER
   KEGG R03662

17. L-serine:tRNASec ligase (AMP-forming) (MNXR60695_i), EC 6.1.1.11
   H(+) + ATP + L-serine + tRNA(Sec) ⇌ diphosphate(3-) + AMP + L-seryl-tRNA(Sec)  (intracellular)
   Genes: LMHCC_2785 or MetaCyc_GIW4_2831_MONOMER
   KEGG R08218

18. L-Valine:tRNAVal ligase (AMP-forming) (MNXR50045_i), EC 6.1.1.9
   H(+) + diphosphate(3-) + AMP + L-valyl-tRNA(Val) ⇌ L-valine zwitterion + ATP + tRNA(Val)  (intracellular)
   Genes: LMHCC_1017 or MetaCyc_GIW4_1053_MONOMER
   KEGG R03665

19. L-Alanine:tRNA(Ala) ligase (AMP-forming) (MNXR39686_i), EC 6.1.1.7
   H(+) + diphosphate(3-) + AMP + Ala-tRNA(Ala) ⇌ ATP + L-alanine zwitterion + tRNA(Ala)  (intracellular)
   Genes: LMHCC_1065 or MetaCyc_GIW4_1101_MONOMER
   KEGG R03038

20. L-Lysine:tRNALys ligase (AMP-forming) (MNXR55679_i), EC 6.1.1.6
   H(+) + ATP + L-lysinium(1+) + MNXM95609 ⇌ diphosphate(3-) + AMP + L-lysyl-tRNA(Lys)  (intracellular)
   Genes: LMHCC_2414 or MetaCyc_GIW4_884_MONOMER or MetaCyc_GIW4_2459_MONOMER
   KEGG R03658

21. L-Leucine:tRNA(Leu) ligase (AMP-forming) (MNXR48611_i), EC 6.1.1.4
   H(+) + diphosphate(3-) + AMP + Leu-tRNA(Leu) ⇌ L-leucine zwitterion + ATP + tRNA(Leu)  (intracellular)
   Genes: LMHCC_0905 or MetaCyc_GIW4_942_MONOMER
   KEGG R03657

22. L-Threonine:tRNA(Thr) ligase (AMP-forming) (MNXR48616_i), EC 6.1.1.3
   H(+) + diphosphate(3-) + AMP + L-threonyl-tRNA(Thr) ⇌ L-threonine zwitterion + ATP + tRNA(Thr)  (intracellular)
   Genes: LMHCC_1010 or MetaCyc_GIW4_1046_MONOMER
   KEGG R03663

23. L-Tryptophan -tRNA(Trp) ligase (AMP-forming) (MNXR48617_i), EC 6.1.1.2
   H(+) + diphosphate(3-) + AMP + L-tryptophyl-tRNA(Trp) ⇌ ATP + tRNA(Trp) + L-tryptophan zwitterion  (intracellular)
   Genes: LMHCC_0344 or MetaCyc_GIW4_358_MONOMER
   KEGG R03664

24. L-Tyrosine:tRNA(Tyr) ligase (AMP-forming) (MNXR39679_i), EC 6.1.1.1
   H(+) + diphosphate(3-) + AMP + L-tyrosyl-tRNA(Tyr) ⇌ ATP + L-tyrosine zwitterion + tRNA(Tyr)  (intracellular)
   Genes: LMHCC_0965 or MetaCyc_GIW4_1001_MONOMER
   KEGG R02918

25. L-proline:tRNA(Pro) ligase (AMP-forming) (MNXR39691_i), EC 6.1.1.15
   H(+) + diphosphate(3-) + AMP + L-prolyl-tRNA(Pro) ⇌ L-proline + ATP + tRNA(Pro)  (intracellular)
   Genes: LMHCC_1251 or MetaCyc_GIW4_1286_MONOMER
   KEGG R03661